. (ModelSEED/MicrobiomeNotebooks): One carbon pool by folate
Organism: Blautia obeum ATCC 29174
10 reactions and 9 genes.
The model file names no subsystems; reactions are grouped by the subsystem or pathway that their identifiers have in BiGG, VMH, KEGG or MetaCyc, so a group may be only a fragment of its pathway.

- NADP + 5-Methyltetrahydrofolate <-> NADPH + H+ + 5-10-Methylenetetrahydrofolate in the cytosol. 5-methyltetrahydrofolate:NADP+ oxidoreductase (EC 1.5.1.20), encoded by ADFNDI_14635.
- NADP + 5-10-Methylenetetrahydrofolate <-> NADPH + 5-10-Methenyltetrahydrofolate in the cytosol. 5,10-methylenetetrahydrofolate:NADP+ oxidoreductase (EC 1.5.1.5), encoded by ADFNDI_07610.
- H2O + 5-10-Methenyltetrahydrofolate <-> H+ + 10-Formyltetrahydrofolate in the cytosol. 5,10-Methenyltetrahydrofolate 5-hydrolase(decyclizing) (EC 3.5.4.9), encoded by ADFNDI_07610.
- NH3 + 5-10-Methenyltetrahydrofolate -> 2 H+ + 5-Formiminotetrahydrofolate in the cytosol. 5-Formiminotetrahydrofolate ammonia-lyase (cyclizing) (EC 4.3.1.4), encoded by ADFNDI_07605.
- 2 H+ + Tetrahydrofolate + N-Formyl-GAR <-> H2O + 5-10-Methenyltetrahydrofolate + GAR in the cytosol. rxn03005 (EC 2.1.2.2), encoded by ADFNDI_06440.
- NAD + 5-Methyltetrahydrofolate <-> NADH + H+ + 5-10-Methylenetetrahydrofolate in the cytosol. 5-methyltetrahydrofolate:NAD+ oxidoreductase (EC 1.5.1.20), encoded by ADFNDI_14635.
- ATP + 5-Formyltetrahydrofolate -> ADP + Phosphate + 5-10-Methenyltetrahydrofolate in the cytosol. 5-Formyltetrahydrofolate cyclo-ligase (ADP-forming) (EC 6.3.3.2), encoded by ADFNDI_07935 or ADFNDI_07940.
- ATP + Formate + Tetrahydrofolate -> ADP + Phosphate + 10-Formyltetrahydrofolate in the cytosol. Formate:tetrahydrofolate ligase (ADP-forming) (EC 6.3.4.3), encoded by ADFNDI_02925 or ADFNDI_07595.
- NADP + Tetrahydrofolate <-> NADPH + H+ + Dihydrofolate in the cytosol. 5,6,7,8-Tetrahydrofolate:NADP+ oxidoreductase (EC 1.5.1.3), encoded by ADFNDI_11760.
- NADP + Dihydrofolate <-> NADPH + H+ + Folate in the cytosol. Dihydrofolate:NADP+ oxidoreductase (EC 1.5.1.3), encoded by ADFNDI_11760.

Genes: ADFNDI_14635, ADFNDI_07610, ADFNDI_07605, ADFNDI_07935, ADFNDI_07940, ADFNDI_02925, ADFNDI_07595, ADFNDI_06440, ADFNDI_11760